# 2-Oxocarboxylic acid metabolism - Psychrobacillus sp. L4
KEGG pathway psyu01210
Organism: Psychrobacillus sp. L4
Projected from a reference pathway through KEGG orthologs, so not all of it need apply to this organism.
Only part of this genome's gene assignments is listed here.
Class: Pathway map

[Reactions]
* 2-Oxoglutarate => Succinyl-CoA. 2-Oxoglutarate + CoA + NAD+ <=> Succinyl-CoA + CO2 + NADH + H+ (R08549, EC 1.2.1.105). Catalysed by dihydrolipoyl dehydrogenase: lpdA (ACEPXG_10265).
* 2-Oxoadipate => Glutaryl-CoA. 2-Oxoadipate + CoA + NAD+ <=> Glutaryl-CoA + CO2 + NADH + H+ (R01933, EC 1.2.1.-). Catalysed by dihydrolipoyl dehydrogenase: lpdA.
* Pyruvate => Acetyl-CoA. Pyruvate + CoA + NAD+ <=> Acetyl-CoA + CO2 + NADH + H+ (R00209, EC 1.2.1.104). Catalysed by dihydrolipoyl dehydrogenase: lpdA.
* 3-Methyl-2-oxobutanoic acid => 2-Methylpropanoyl-CoA. 3-Methyl-2-oxobutanoic acid + CoA + NAD+ <=> 2-Methylpropanoyl-CoA + CO2 + NADH + H+ (R01210, EC 1.2.1.25). Catalysed by dihydrolipoyl dehydrogenase: lpdA.
* (S)-3-Methyl-2-oxopentanoic acid => (S)-2-Methylbutanoyl-CoA. (S)-3-Methyl-2-oxopentanoic acid + CoA + NAD+ <=> (S)-2-Methylbutanoyl-CoA + CO2 + NADH + H+ (R03171, EC 1.2.1.25). Catalysed by dihydrolipoyl dehydrogenase: lpdA.
* 4-Methyl-2-oxopentanoate => 3-Methylbutanoyl-CoA. 4-Methyl-2-oxopentanoate + CoA + NAD+ <=> 3-Methylbutanoyl-CoA + CO2 + NADH + H+ (R01651, EC 1.2.1.25). Catalysed by dihydrolipoyl dehydrogenase: lpdA.
